170187.11 (emmamglass/Bacterial_Pathogens_GENRE_Database): Lysine biosynthesis
Organism: Streptococcus pneumoniae TIGR4
11 reactions and 16 genes.
The model file names no subsystems; reactions are grouped by the subsystem or pathway that their identifiers have in BiGG, VMH, KEGG or MetaCyc, so a group may be only a fragment of its pathway.
Identifiers like spn:SP_2096 are KEGG genes, often of other species, which seem to stand in for this genome's matching genes.

reaction | equation | compartment | EC | gene rule | PMID
rxn01972_c: N6-Acetyl-LL-2,6-diaminoheptanedioate amidohydrolase | N-acetyl-LL-2,6-diaminopimelate + H2O ⇌ LL-2,6-Diaminopimelate + Acetate | cytosol | 3.5.1.47 | spn:SP_2096 | -
rxn01973_c: N-Succinyl-LL-2,6-diaminoheptanedioate amidohydrolase | N-Succinyl-L-2,6-diaminopimelate + H2O ⇌ Succinate + LL-2,6-Diaminopimelate | cytosol | 3.5.1.18 | sst:SSUST3_0784 or lacy:A4V08_35160 or stc:str1127 or spn:SP_0150 | -
rxn01974_c: LL-2,6-Diaminoheptanedioate 2-epimerase | LL-2,6-Diaminopimelate ⇌ meso-2,6-Diaminopimelate | cytosol | 5.1.1.7 | - | -
rxn27788_c: DAP-decarboxylase | meso-2,6-Diaminopimelate + H+ → CO2 + L-Lysine | cytosol | 4.1.1.20 | ble:BleG1_3501 or spn:SP_1978 or caer:CSV91_01285 | -
rxn00510_c: N6-(L-1,3-Dicarboxypropyl)-L-Lysine:Nad+ Oxidoreductase (L-Lysine-Forming) | Saccharopine + H2O + NAD ⇌ NADH + 2-Oxoglutarate + L-Lysine + H+ | cytosol | 1.5.1.7 | spn:SP_0919 | -
rxn17384_c: 2-Aminoadipic Aminotransferase | L-2-Aminoadipate + 2-Oxoglutarate ⇌ 2-Oxoadipate + L-Glutamate | cytosol | 2.6.1.39 | cthd:CDO33_18285 | -
rxn03086_c: Acetyl-L,L-diaminopimelate aminotransferase | 2-Oxoglutarate + N-acetyl-LL-2,6-diaminopimelate ⇌ L-2-Acetamido-6-oxopimelate + L-Glutamate | cytosol | 2.6.1.- | spn:SP_0035 | -
rxn13914_c: UDP-N-acetylmuramoyl-L-alanyl-D-glutamyl-meso-2,6-diaminopimeloyl-D-alanyl-D-alanine synthetase | Ala-Ala + UDP-N-acetylmuramoyl-L-alanyl-D-gamma-glutamyl-meso-2-6-diaminopimelate + ATP ⇌ UDP-N-acetylmuramoyl-L-alanyl-D-glutamyl-6-carboxy-L-lysyl-D-alanyl- D-alanine + ADP + Phosphate + H+ | cytosol | 6.3.2.10, 6.3.2.15 | halk:CUU95_12670 or spn:SP_1670 or slac:SKTS_14590 | -
rxn27816_c: (S)-2,3,4,5-tetrahydropyridine-2,6-dicarboxylate:NAD(P)+ oxidoreductase | tetrahydrodipicolinate + NAD ⇌ Dihydrodipicolinate + NADH + H+ | cytosol | 1.3.1.26 | spn:SP_1555 | -
rxn27815_c: (S)-2,3,4,5-tetrahydropyridine-2,6-dicarboxylate:NAD(P)+ oxidoreductase | NADP + tetrahydrodipicolinate ⇌ NADPH + H+ + Dihydrodipicolinate | cytosol | 1.3.1.26 | spn:SP_1555 | -
rxn03031_c: Succinyl-Coa:2,3,4,5-Tetrahydropyridine-2,6-Dicarboxylate N-Succinyltransferase | H2O + Succinyl-CoA + tetrahydrodipicolinate ⇌ N-Succinyl-L-2-amino-6-oxopimelate + CoA | cytosol | 2.3.1.117 | spn:SP_2097 | -